A KEGG organism pathway
Organism: Rhizobium sp. SRDI969 (Prokaryotes > Bacteria > Alphaproteobacteria > Rhizobium)
Projected from a reference pathway through KEGG orthologs, so not all of it need apply to this organism.
Only part of this genome's gene assignments is listed here.

Reactions
2-Bromomaleylacetate => 2-Maleylacetate. 2-Bromomaleylacetate + NADH + H+ <=> 2-Maleylacetate + NAD+ + Bromide (R07781, EC 1.3.1.32). Catalysed by maleylacetate reductase: N2A41_27085.
Bromoxynil => 3,5-Dibromo-4-hydroxybenzamide. Bromoxynil + H2O <=> 3,5-Dibromo-4-hydroxybenzamide (R07780, EC 4.2.1.84). Catalysed by nitrile hydratase subunit alpha: nthA (N2A41_13825); nitrile hydratase subunit beta: nthB (N2A41_13820).

Name of this pathway: Fluorobenzoate degradation - Rhizobium sp. SRDI969
KEGG pathway rhis00364
Class: Metabolism > Xenobiotics biodegradation and metabolism
